# Lysine degradation - Aneurinibacillus sp. Ricciae_BoGa-3
KEGG pathway aneu00310
Organism: Aneurinibacillus sp. Ricciae_BoGa-3 (Prokaryotes > Bacteria > Bacilli > Aneurinibacillus)
Projected from a reference pathway through KEGG orthologs, so not all of it need apply to this organism.
Only part of this genome's gene assignments is listed here.
Class: Metabolism > Amino acid metabolism

Reactions:
* 5-Aminopentanoate <=> 5-Oxopentanoate. 5-Aminopentanoate + 2-Oxoglutarate <=> 5-Oxopentanoate + L-Glutamate (R02274, EC 2.6.1.48). Catalysed by 4-aminobutyrate aminotransferase / (S)-3-amino-2-methylpropionate transaminase / 5-aminovalerate transaminase: gabT (PP175_04965), gabT (PP175_19035).
* (S)-2-Hydroxyglutarate => 2-Oxoglutarate. (S)-2-Hydroxyglutarate + Quinone <=> 2-Oxoglutarate + Hydroquinone (R12217, EC 1.1.5.13). Catalysed by (S)-2-hydroxyglutarate dehydrogenase: lhgO (PP175_04785).
* Acetoacetyl-CoA => Acetyl-CoA. 2 Acetyl-CoA <=> CoA + Acetoacetyl-CoA (R00238, EC 2.3.1.9). Catalysed by acetyl-CoA C-acetyltransferase: PP175_13425, PP175_24215.
* [Dihydrolipoyllysine-residue succinyltransferase] S-glutaryldihydrolipoyllysine => Glutaryl-CoA. Glutaryl-CoA + Enzyme N6-(dihydrolipoyl)lysine <=> CoA + [Dihydrolipoyllysine-residue succinyltransferase] S-glutaryldihydrolipoyllysine (R02571, EC 2.3.1.61). Catalysed by 2-oxoglutarate dehydrogenase E2 component (dihydrolipoamide succinyltransferase): odhB (PP175_24920).
* Enzyme N6-(dihydrolipoyl)lysine => Enzyme N6-(lipoyl)lysine. Enzyme N6-(dihydrolipoyl)lysine + NAD+ <=> Enzyme N6-(lipoyl)lysine + NADH + H+ (R07618, EC 1.8.1.4). Catalysed by dihydrolipoyl dehydrogenase: lpdA (PP175_08500), lpdA (PP175_12390), lpdA (PP175_19680).
* L-Lysine <=> (3S)-3,6-Diaminohexanoate (R00461, EC 5.4.3.2). Catalysed by lysine 2,3-aminomutase: ablA (PP175_02805).
* Acetoacetate + Butanoyl-CoA => Acetoacetyl-CoA. Butanoyl-CoA + Acetoacetate <=> Butanoic acid + Acetoacetyl-CoA (R01365, EC 2.8.3.9). Catalysed by acetate CoA/acetoacetate CoA-transferase beta subunit: PP175_02830.
